One subsystem of 784613.4 (emmamglass/ProbioticsAndWomensHealth), a genome-scale metabolic model of Lactobacillus delbrueckii subsp. bulgaricus PB2003/044-T3-4: 5 reactions and 6 genes.
The model file names no subsystems; reactions are grouped by the subsystem or pathway that their identifiers have in BiGG, VMH, KEGG or MetaCyc, so a group may be only a fragment of its pathway.
Gene identifiers with a prefix, such as miu:ABE85_02535, appear to be sequence matches in KEGG and can belong to other species.

1. Hexokinase, EC 2.7.1.1, 2.7.1.2
   D-Glucose + ATP <-> D-glucose-6-phosphate + ADP + H+  (cytosol)
   Genes: miu:ABE85_02535 or lde:LDBND_0088

2. Dttp:Alpha-D-Glucose-1-Phosphate Thymidylyltransferase, EC 2.7.7.24
   TTP + Glucose-1-phosphate <-> PPi + dTDPglucose  (cytosol)
   Genes: lde:LDBND_1820

3. Dtdp-Glucose 4,6-Dehydratase, EC 4.2.1.46
   dTDPglucose -> dTDP-4-oxo-6-deoxy-D-glucose + H2O  (cytosol)
   Genes: lde:LDBND_1821

4. dTDP-4-dehydro-6-deoxy-D-glucose 3,5-epimerase, EC 5.1.3.13
   dTDP-4-oxo-6-deoxy-D-glucose <-> dTDP-4-oxo-L-rhamnose  (cytosol)
   Genes: lde:LDBND_1819

5. Dtdp-4-Dehydrorhamnose Reductase, EC 1.1.1.133
   dTDP-4-oxo-L-rhamnose + NADPH + H+ <-> dTDP-rhamnose + NADP  (cytosol)
   Genes: ldb:Ldb1974

Genes: miu:ABE85_02535, lde:LDBND_0088, lde:LDBND_1821, lde:LDBND_1820, ldb:Ldb1974, lde:LDBND_1819

Subsystem: Streptomycin biosynthesis